KBase model GCF_000058485.1: Benzoate degradation
Organism: Frankia alni ACN14a
4 reactions and 3 genes.
The model file names no subsystems; reactions are grouped by the subsystem or pathway that their identifiers have in BiGG, VMH, KEGG or MetaCyc, so a group may be only a fragment of its pathway.

reaction | equation | compartment | EC | gene rule | PMID
rxn01452_c0: (S)-3-Hydroxybutanoyl-CoA:NADP+ oxidoreductase | NADP + (S)-3-Hydroxybutyryl-CoA ⇌ NADPH + H+ + Acetoacetyl-CoA | cytosol | 1.1.1.157 | FRAAL_RS08595 | -
rxn03897_c0: benzoate 1,2-dioxygenase | NADH + O2 + H+ + Benzoate → NAD + cis-1,2-dihydroxybenzoate | cytosol | 1.14.12.10 | FRAAL_RS14850 | -
rxn02788_c0: 4-oxalocrotonate tautomerase | 2-Hydroxymuconate → 4-Oxalocrotonate | cytosol | 5.3.2.-, 5.3.2.6 | FRAAL_RS05830 | -
rxn03898_c0: rxn03898 | NADPH + O2 + H+ + Benzoate → NADP + cis-1,2-dihydroxybenzoate | cytosol | 1.14.12.10 | FRAAL_RS14850 | -